One subsystem of Prevotella copri CB7, DSM 18205 (cgj-tang/MAMBO_MCMC_run), a genome-scale metabolic model of Segatella copri DSM 18205: 4 reactions and 2 genes.
The model file names no subsystems; reactions are grouped by the subsystem or pathway that their identifiers have in BiGG, VMH, KEGG or MetaCyc, so a group may be only a fragment of its pathway.

reaction | equation | compartment | EC | gene rule | PMID
L,L-diaminopimelate aminotransferase | LL-2,6-Diaminoheptanedioate + 2-Oxoglutarate <-> L-glutamate(1-) + H2O + H+ + 2,3,4,5-Tetrahydrodipicolinate | cytosol | 2.6.1.83 | 537011.5.peg.142 [g5] or 537011.5.peg.5455 [g6] | -
2-Aminoadipate 6-semialdehyde | L-allysine -> H2O + H+ + 1-piperideine-6-carboxylate | cytosol | 1.4.1.18 | - | -
6-Amino-2-oxohexanoate cyclation | 6-amino-2-oxohexanoic acid <-> 1-piperideine-2-carboxylate + H2O | cytosol | - | - | -
L-2-Amino-6-oxopimelate conversion to 2,3,4,5-Tetrahydrodipicolinate (spontaneous) | L-2-Amino-6-oxopimelate -> H2O + H+ + 2,3,4,5-Tetrahydrodipicolinate | cytosol | - | - | -

Subsystem: Lysine metabolism